One subsystem of BL7 (wtscott31/megasphaera-mjr8396c-gem), a genome-scale metabolic model of an organism or community that the file does not name: 5 reactions and 5 genes.

reaction | equation | compartment | EC | gene rule | PMID
L-Glutamine amidohydrolase | H2O + L-Glutamine -> NH3 + L-Glutamate | cytosol | 3.5.1.38, 3.5.1.1 | APHX01000050_1_23 | -
L-Glutamate:tRNA(Glu) ligase (AMP-forming) | ATP + L-Glutamate + tRNA-Glu -> PPi + H+ + AMP + L-Glutamyl-tRNA-Glu | cytosol | 6.1.1.17 | APHX01000046_1_42 | -
L-Asparagine amidohydrolase | H2O + L-Asparagine -> NH3 + L-Aspartate | cytosol | 3.5.1.38, 3.5.1.1 | APHX01000050_1_23 | -
L-Aspartate ammonia-lyase | L-Aspartate -> NH3 + Fumarate | cytosol | 4.3.1.1 | APHX01000005_1_27 or APHX01000050_1_23 or APHX01000051_1_9 or APHX01000053_1_11 | -
D-Glutamine amidohydrolase | H2O + D-Glutamine -> NH3 + D-Glutamate | cytosol | 3.5.1.38, 3.5.1.1 | APHX01000050_1_23 | -

Subsystem: glutaminyl-tRNAgln biosynthesis via transamidation